biomass (sysbiolux/ISB705MetabolicNetworkModeling): Purine catabolism
Organism: Homo sapiens
15 reactions and 24 genes.

1. "5'-Nucleotidase (AMP), Lysosomal", EC 3.1.3.5
   H2O + AMP -> Adenosine + Phosphate  (lysosome)
   Genes: ACP2 or ACP3 or ACP6 or ACP5

2. ATP Pyrophosphohydrolase, EC 3.6.1.5
   H2O + ADP -> Hydrogen Ion + Phosphate + AMP  (cytosol)
   Genes: ENTPD1 or ENTPD3 or ENTPD8

3. Adenosine Deaminase, EC 3.5.4.4
   Hydrogen Ion + H2O + Adenosine -> Ammonia + Inosine  (cytosol)
   Genes: ADA

4. Purine-Nucleoside Phosphorylase (Inosine), EC 2.4.2.1, 2.4.2.15
   Phosphate + Inosine <-> Ribose 1-phosphate + Hypoxanthine  (cytosol)
   Genes: PNP

5. Guanine Deaminase, EC 3.5.4.3
   Hydrogen Ion + H2O + Guanine -> Ammonia + Xanthine  (cytosol)
   Genes: GDA

6. Xanthine:NAD+ Oxidoreductase, EC 1.17.1.4
   NAD + H2O + Xanthine -> Hydrogen Ion + NADH + Uric acid  (cytosol)
   Genes: XDH

7. NADH:Guanosine-5-Phosphate Oxidoreductase (Deaminating), EC 1.7.1.7
   NADP + Ammonia + Inosinic acid <-> 2 Hydrogen Ion + NADPH + Guanosine monophosphate  (cytosol)
   Genes: GMPR2 or GMPR

8. Peroxidase, EC 1.11.1.7
   Hydrogen peroxide + Uric acid <-> 2 Hydrogen Ion + Urea + Alloxan  (cytosol)
   Genes: TPO or PRDX6

9. HMR_9797
   Hydrogen Ion + H2O + Adenine -> Ammonia + Hypoxanthine  (cytosol)

10. Xanthine:Oxygen Oxidoreductase, EC 1.17.3.2
   H2O + Oxygen + Xanthine -> Hydrogen peroxide + Uric acid  (cytosol)
   Genes: XDH

11. Adenosine 5-Monophosphate Phosphohydrolase, EC 3.1.3.5
   H2O + AMP -> Phosphate + Adenosine  (mitochondrion)
   Genes: NT5C2 or NT5C1A or NT5C3A or NT5C or NT5E or NT5C1B or NT5M or NT5C1B-RDH14

12. Mitochondrial Carrier (Mc) Tcdb:2.A.29.20.1
   ATP [cytosol] + AMP [peroxisome] <-> AMP [cytosol] + ATP [peroxisome]
   Genes: SLC25A17

13. Facilitated Diffusion
   Phosphate [mitochondrion] + ATP [cytosol] -> ATP [mitochondrion] + Phosphate [cytosol]

14. Postulated Transport Reaction
   ATP [cytosol] + ADP [lysosome] -> ADP [cytosol] + ATP [lysosome]

15. Purine-Nucleoside Phosphorylase (Deoxyadenosine), EC 2.4.2.1
   Phosphate + Deoxyadenosine <-> Adenine + Deoxyribose 1-phosphate  (cytosol)
   Genes: PNP

Genes: ADA, GDA, ACP2, ACP3, ACP6, ACP5, ENTPD1, ENTPD3, ENTPD8, NT5C2, NT5C1A, NT5C3A, NT5C, NT5E, NT5C1B, NT5M, NT5C1B-RDH14, GMPR2, GMPR, XDH, SLC25A17, TPO, PRDX6, PNP